Triacylglycerol Degradation TG(20:1(11Z)/20:1(11Z)/20:0) (SMP0013720, PW014584)

Organism: Arabidopsis thaliana
Category: Metabolite Pathway / Metabolic

Summary
In higher plants, the primary seed storage reserve is triacylglycerol rather than carbohydrates. Thus, triacylglycerol degradation is an important pathway from which plants obtain energy for growth. First, triacylglycerol lipase, an enzyme localized to the oil body (storage vacuole) membrane, catalyzes the conversion of a triglyceride into a 1,2-diglyceride. Second, the predicted enzyme diglyceride lipase (coloured orange in the image) is theorized to catalyze the conversion of a 1,2-diglyceride iinto a 2-acylglycerol. Third, a 2-acylglycerol is spontaneously converted into a 1-monoglyceride. Fourth, acylhydrolase catalyzes the conversion of a 1-monoglyceride into glycerol. Fifth, glycerol kinase catalyzes the conversion of glycerol into glycerol 3-phosphate. Sixth, glycerol-3-phosphate dehydrogenase (coloured dark green in the image), localized to the mitochondrial inner membrane, catalyzes the conversion of glycerol 3-phosphate into glycerone phosphate.

Reactions and transport
1. Water + TG(20:1(11Z)/20:1(11Z)/20:0) => Arachidic acid + Hydrogen Ion + DG(20:1(11Z)/20:1(11Z)/0:0); catalysed by triacylglycerol lipase (SDP1); EC 3.1.1.3
2. Water + DG(20:1(11Z)/20:1(11Z)/0:0) => Hydrogen Ion + 11Z-Eicosenoic acid + MG(0:0/20:1(11Z)/0:0); catalysed by diglyceride lipase (?); EC 3.1.1.34/3.1.1.79
3. MG(0:0/20:1(11Z)/0:0) => MG(20:1(11Z)/0:0/0:0); spontaneous
4. Water + MG(20:1(11Z)/0:0/0:0) => Glycerol + Hydrogen Ion + 11Z-Eicosenoic acid; catalysed by acylhydrolase (DSEL); EC 3.1.1.23
5. Glycerol + Adenosine triphosphate <=> Adenosine diphosphate + Hydrogen Ion + Glycerol 3-phosphate; catalysed by glycerol kinase (NHO1); EC 2.7.1.30
6. Transport: Glycerol 3-phosphate [Cytosol] => Glycerol 3-phosphate [Mitochondrial Inner Membrane]; transporter: glycerol 3-phosphate transporter (?)
7. Glycerol 3-phosphate + an electron-transfer quinone => Glycerone phosphate + electron-transfer quinol; catalysed by glycerol-3-phosphate dehydrogenase (SDP6); EC 1.1.5.3

Linked pathways
diacylglycerol and triacylglycerol biosynthesis via TG(20:1(11Z)/20:1(11Z)/20:0)

Proteins
glycerol kinase (NHO1, Q9M8L4); acylhydrolase (DSEL, O49523); glycerol 3-phosphate transporter (?, Z0Z000); glycerol-3-phosphate dehydrogenase (SDP6, Q9SS48); diglyceride lipase (?, Z0Z000); triacylglycerol lipase (SDP1, Q9LZA6)

Metabolites
11Z-Eicosenoic acid; Adenosine diphosphate; Adenosine triphosphate; Arachidic acid; DG(20:1(11Z)/20:1(11Z)/0:0); Glycerol; Glycerol 3-phosphate; Glycerone phosphate; Hydrogen Ion; MG(0:0/20:1(11Z)/0:0); MG(20:1(11Z)/0:0/0:0); TG(20:1(11Z)/20:1(11Z)/20:0); Water; an electron-transfer quinone; electron-transfer quinol

References
PMID 22303259, PMID 21477884, PMID 14756771, PMID 12586344, PMID 11130712, PMID 27862469, PMID 11130713